One subsystem of BL (cumbof/muODE), a genome-scale metabolic model of an organism or community that the file does not name: 19 reactions and 5 genes.

- H+ + NADH + But-2-enoyl-[acyl-carrier protein] -> NAD + Butyryl-ACP in the cytosol. Butyryl-[acyl-carrier protein]:malonyl-CoA C-acyltransferase(decarboxylating, oxoacyl- and enoyl-reducing) (EC 2.3.1.85, 2.3.1.86), encoded by CP001095_1_1054 or CP001095_1_1631 or CP001095_1_2346 or CP001095_1_425 or CP001095_1_607.
- H+ + NADH + (2E)-Dodecenoyl-[acp] -> NAD + Dodecanoyl-ACP in the cytosol. Dodecanoyl-[acyl-carrier protein]:malonyl-CoA C-acyltransferase(decarboxylating, oxoacyl- and enoyl-reducing) (EC 2.3.1.85, 2.3.1.86), encoded by CP001095_1_1054 or CP001095_1_1631 or CP001095_1_2346 or CP001095_1_425 or CP001095_1_607.
- D-3-Hydroxyhexanoyl-[acp] <-> H2O + (2E)-Hexenoyl-[acp] in the cytosol. (3R)-3-Hydroxybutanoyl-[acyl-carrier-protein] hydro-lyase (EC 2.3.1.85, 2.3.1.86), encoded by CP001095_1_1054 or CP001095_1_1631 or CP001095_1_2346 or CP001095_1_425 or CP001095_1_607.
- H+ + NADH + (2E)-Hexenoyl-[acp] -> NAD + Hexanoyl-ACP in the cytosol. Hexanoyl-[acyl-carrier protein]:malonyl-CoA C-acyltransferase(decarboxylating, oxoacyl- and enoyl-reducing) (EC 2.3.1.85, 2.3.1.86), encoded by CP001095_1_1054 or CP001095_1_1631 or CP001095_1_2346 or CP001095_1_425 or CP001095_1_607.
- R-3-hydroxypalmitoyl-acyl-carrierprotein- <-> H2O + (2E)-Hexadecenoyl-[acp] in the cytosol. (3R)-3-Hydroxypalmitoyl-[acyl-carrier-protein] hydro-lyase (EC 2.3.1.85, 2.3.1.86), encoded by CP001095_1_1054 or CP001095_1_1631 or CP001095_1_2346 or CP001095_1_425 or CP001095_1_607.
- H+ + NADH + (2E)-Hexadecenoyl-[acp] -> NAD + hexadecanoyl-acp in the cytosol. Hexadecanoyl-[acyl-carrier protein]:malonyl-CoA C-acyltransferase(decarboxylating, oxoacyl- and enoyl-reducing) (EC 2.3.1.85, 2.3.1.86), encoded by CP001095_1_1054 or CP001095_1_1631 or CP001095_1_2346 or CP001095_1_425 or CP001095_1_607.
- (R)-3-Hydroxyoctanoyl-[acyl-carrier protein] -> H2O + (2E)-Octenoyl-[acp] in the cytosol. (3R)-3-Hydroxybutanoyl-[acyl-carrier-protein] hydro-lyase (EC 2.3.1.85, 2.3.1.86), encoded by CP001095_1_1054 or CP001095_1_1631 or CP001095_1_2346 or CP001095_1_425 or CP001095_1_607.
- H+ + NADH + (2E)-Octenoyl-[acp] -> NAD + Octanoyl-ACP in the cytosol. Octanoyl-[acyl-carrier protein]:malonyl-CoA C-acyltransferase(decarboxylating, oxoacyl- and enoyl-reducing) (EC 2.3.1.85, 2.3.1.86), encoded by CP001095_1_1054 or CP001095_1_1631 or CP001095_1_2346 or CP001095_1_425 or CP001095_1_607.
- HMA <-> H2O + (2E)-Tetradecenoyl-[acp] in the cytosol. (3R)-3-Hydroxypalmitoyl-[acyl-carrier-protein] hydro-lyase (EC 2.3.1.85, 2.3.1.86), encoded by CP001095_1_1054 or CP001095_1_1631 or CP001095_1_2346 or CP001095_1_425 or CP001095_1_607.
- H+ + NADH + (2E)-Tetradecenoyl-[acp] -> NAD + Myristoyl-ACP in the cytosol. Tetradecanoyl-[acyl-carrier protein]:malonyl-CoA C-acyltransferase(decarboxylating, oxoacyl- and enoyl-reducing) (EC 2.3.1.85, 2.3.1.86), encoded by CP001095_1_1054 or CP001095_1_1631 or CP001095_1_2346 or CP001095_1_425 or CP001095_1_607.
- NADP + R-3-hydroxypalmitoyl-acyl-carrierprotein- <-> H+ + NADPH + 3-oxohexadecanoyl-acp in the cytosol. (3R)-3-Hydroxypalmitoyl-[acyl-carrier-protein]:NADP+ oxidoreductase (EC 2.3.1.85, 2.3.1.86), encoded by CP001095_1_1054 or CP001095_1_1631 or CP001095_1_2346 or CP001095_1_425 or CP001095_1_607.
- NADP + D-3-Hydroxyhexanoyl-[acp] <-> H+ + NADPH + 3-Oxohexanoyl-[acp] in the cytosol. (3R)-3-Hydroxyhexanoyl-[acyl-carrier-protein]:NADP+ oxidoreductase (EC 2.3.1.85, 2.3.1.86), encoded by CP001095_1_1054 or CP001095_1_1631 or CP001095_1_2346 or CP001095_1_425 or CP001095_1_607.
- H+ + NADPH + 3-oxodecanoyl-acp -> NADP + (R)-3-Hydroxydecanoyl-[acyl-carrier protein] in the cytosol. (3R)-3-Hydroxydecanoyl-[acyl-carrier-protein]:NADP+ oxidoreductase (EC 2.3.1.85, 2.3.1.86), encoded by CP001095_1_1054 or CP001095_1_1631 or CP001095_1_2346 or CP001095_1_425 or CP001095_1_607.
- (R)-3-Hydroxydecanoyl-[acyl-carrier protein] <-> H2O + (2E)-Decenoyl-[acp] in the cytosol. (3R)-3-Hydroxybutanoyl-[acyl-carrier-protein] hydro-lyase (EC 2.3.1.85, 2.3.1.86), encoded by CP001095_1_1054 or CP001095_1_1631 or CP001095_1_2346 or CP001095_1_425 or CP001095_1_607.
- H+ + NADH + (2E)-Decenoyl-[acp] -> NAD + Decanoyl-ACP in the cytosol. Decanoyl-[acyl-carrier protein]:malonyl-CoA C-acyltransferase(decarboxylating, oxoacyl- and enoyl-reducing) (EC 2.3.1.85, 2.3.1.86), encoded by CP001095_1_1054 or CP001095_1_1631 or CP001095_1_2346 or CP001095_1_425 or CP001095_1_607.
- NADP + (R)-3-Hydroxybutanoyl-[acyl-carrier protein] <-> H+ + NADPH + Acetoacetyl-ACP in the cytosol. (3R)-3-Hydroxybutanoyl-[acyl-carrier protein]:NADP+ oxidoreductase (EC 2.3.1.85, 2.3.1.86), encoded by CP001095_1_1054 or CP001095_1_1631 or CP001095_1_2346 or CP001095_1_425 or CP001095_1_607.
- NADP + D-3-Hydroxydodecanoyl-[acp] <-> H+ + NADPH + 3-oxododecanoyl-acp in the cytosol. (3R)-3-Hydroxydodecanoyl-[acyl-carrier-protein]:NADP+ oxidoreductase (EC 2.3.1.85, 2.3.1.86), encoded by CP001095_1_1054 or CP001095_1_1631 or CP001095_1_2346 or CP001095_1_425 or CP001095_1_607.
- NADP + (R)-3-Hydroxyoctanoyl-[acyl-carrier protein] <-> H+ + NADPH + 3-oxooctanoyl-acp in the cytosol. (3R)-3-Hydroxyoctanoyl-[acyl-carrier-protein]:NADP+ oxidoreductase (EC 2.3.1.85, 2.3.1.86), encoded by CP001095_1_1054 or CP001095_1_1631 or CP001095_1_2346 or CP001095_1_425 or CP001095_1_607.
- NADP + HMA <-> H+ + NADPH + 3-oxotetradecanoyl-acp in the cytosol. (3R)-3-Hydroxytetradecanoyl-[acyl-carrier-protein]:NADP+ oxidoreductase (EC 2.3.1.85, 2.3.1.86), encoded by CP001095_1_1054 or CP001095_1_1631 or CP001095_1_2346 or CP001095_1_425 or CP001095_1_607.

Subsystem: 8-amino-7-oxononanoate biosynthesis IV